1496.5909.PATRIC.KEGGprot.bhi (csbl/cdifficile_diet_interactions): Ubiquinone and other terpenoid-quinone biosynthesis
Organism: an organism or community that the file does not name
15 reactions and 27 genes.
The model file names no subsystems; reactions are grouped by the subsystem or pathway that their identifiers have in BiGG, VMH, KEGG or MetaCyc, so a group may be only a fragment of its pathway.
The model names genes by KEGG entries, such as mdv:C5Q96_00430. These are probably homologs, not this organism's own genes.

- 2-Oxoglutarate + L-Tyrosine <=> L-Glutamate + p-hydroxyphenylpyruvate in the cytosol. Tyrosine Transaminase (EC 2.6.1.1, 2.6.1.5, 2.6.1.57), encoded by mdv:C5Q96_00430 or pdc:CDIF630_03092 or cdc:CD196_2223 or tep:TepRe1_2041 or cdf:CD630_01070 or cdf:CD630_15490 or cdc:CD196_2064 or cdf:CD630_13390.
- O2 + p-hydroxyphenylpyruvate => Homogentisate + CO2 in the cytosol. 4-Hydroxyphenylpyruvate-Dioxygenase-Rxn.E (EC 1.13.11.27), encoded by eta:ETA_15010.
- 2-Polyprenylphenol + CO2 <=> 4-Hydroxy-3-polyprenylbenzoate + H+ in the cytosol. 4-hydroxy-3-polyprenylbenzoate carboxy-lyase (EC 4.1.1.-), encoded by din:Selin_2041.
- delta-Tocopherol + S-Adenosyl-L-methionine => beta-Tocopherol + S-Adenosyl-homocysteine + H+ in the cytosol. RXN-2562 (EC 2.1.1.95), encoded by plp:Ple7327_2620 or syp:SYNPCC7002_A1791.
- 2-Polyprenyl-6-methoxy-1,4-benzoquinone + S-Adenosyl-L-methionine <=> 2-Polyprenyl-3-methyl-6-methoxy-1,4-benzoquinone + S-Adenosyl-homocysteine + H+ in the cytosol. R08774 (EC 2.1.1.201), encoded by abat:CFX1CAM_1193 or ppac:PAP_00210 or sali:L593_04045.
- 2dmmq7 + S-Adenosyl-L-methionine <=> S-Adenosyl-homocysteine + H+ + mql7 in the cytosol. S-Adenosyl-L-Methione:Demethylmenaquinone Methyltransferase (EC 2.1.1.163), encoded by abat:CFX1CAM_1193 or ppac:PAP_00210 or sali:L593_04045.
- Demethylmenaquinol + S-Adenosyl-L-methionine <=> S-Adenosyl-homocysteine + H+ + Menaquinol in the cytosol. S-adenosyl-L-methione:demethylmenaquinol methyltransferase (EC 2.1.1.163), encoded by abat:CFX1CAM_1193 or ppac:PAP_00210 or sali:L593_04045.
- 2-Octaprenyl-3-methyl-5-hydroxy-6-methoxy-1,4-benzoquinone + S-Adenosyl-L-methionine <=> Ubiquinone-8 + S-Adenosyl-homocysteine + 3 H+ in the cytosol. R05614 (EC 2.1.1.64), encoded by abao:BEQ56_10890 or caci:CLOAM1842 or dmz:X794_02625 or bsaf:BSL056_18985.
- 2-Octaprenyl-6-hydroxyphenol + S-Adenosyl-L-methionine <=> 2-Octaprenyl-6-methoxyphenol + S-Adenosyl-homocysteine + H+ in the cytosol. S-Adenosyl-L-Methionine:3-(All-Trans-Octaprenyl)Benzene-1,2-Diol 2-O-Methyltransferase (EC 2.1.1.222), encoded by abao:BEQ56_10890 or caci:CLOAM1842 or dmz:X794_02625 or bsaf:BSL056_18985.
- 3-Polyprenylcatechol + S-Adenosyl-L-methionine <=> 2-Polyprenyl-6-methoxyphenol + S-Adenosyl-homocysteine + H+ in the cytosol. S-Adenosyl-L-Methionine:3-Polyprenylcatechol 1-O-Methyltransferase; (EC 2.1.1.-, 2.1.1.222), encoded by abao:BEQ56_10890 or caci:CLOAM1842 or dmz:X794_02625 or bsaf:BSL056_18985.
- 2-Polyprenyl-3-methyl-5-hydroxy-6-methoxy-1,4-benzoquinone + S-Adenosyl-L-methionine <=> S-Adenosyl-homocysteine + Q in the cytosol. R08781 (EC 2.1.1.114, 2.1.1.64), encoded by abao:BEQ56_10890 or caci:CLOAM1842 or dmz:X794_02625 or bsaf:BSL056_18985.
- mql7 + NADH + H+ <=> Menaquinol + NAD in the cytosol. Nadh:Menaquinone Oxidoreductase (EC 1.6.5.2), encoded by rpj:N234_36945 or dto:TOL2_C35980 or dat:HRM2_16600 or bbp:BBPR_1114 or cdc:CD196_1330 or mhi:Mhar_2273 or cdf:CD630_08100 or dwd:DSCW_49790.
- gamma-Tocopherol + S-Adenosyl-L-methionine => Vitamin E + S-Adenosyl-homocysteine + H+ in the cytosol. S-adenosyl-L-methionine:gamma-tocopherol 5-O-methyltransferase (EC 2.1.1.95), encoded by plp:Ple7327_2620 or syp:SYNPCC7002_A1791.
- 2-Octaprenyl-6-methoxy-1,4-benzoquinone + S-Adenosyl-L-methionine => 2-Octaprenyl-3-methyl-6-methoxy-1,4-benzoquinone + S-Adenosyl-homocysteine + H+ in the cytosol. rxn03397_c (EC 2.1.1.201), encoded by abat:CFX1CAM_1193 or ppac:PAP_00210 or sali:L593_04045.
- Demethylphylloquinone + S-Adenosyl-L-methionine => Vitamin K1 + S-Adenosyl-homocysteine + H+ in the cytosol. rxn04674 (EC 2.1.1.163), encoded by abat:CFX1CAM_1193 or ppac:PAP_00210 or sali:L593_04045.

Genes: mdv:C5Q96_00430, pdc:CDIF630_03092, cdc:CD196_2223, tep:TepRe1_2041, cdf:CD630_01070, cdf:CD630_15490, cdc:CD196_2064, cdf:CD630_13390, rpj:N234_36945, dto:TOL2_C35980, dat:HRM2_16600, bbp:BBPR_1114, cdc:CD196_1330, mhi:Mhar_2273, cdf:CD630_08100, dwd:DSCW_49790, din:Selin_2041, plp:Ple7327_2620, syp:SYNPCC7002_A1791, abat:CFX1CAM_1193, ppac:PAP_00210, sali:L593_04045, abao:BEQ56_10890, caci:CLOAM1842, dmz:X794_02625, bsaf:BSL056_18985, eta:ETA_15010